One subsystem of Lactobacillus pantheris DSM 15945 = JCM 12539 = NBRC 106106 (Tjmoutinho/Lactobacillus), a genome-scale metabolic model of Lacticaseibacillus pantheris DSM 15945 = JCM 12539 = NBRC 106106: 5 reactions and 4 genes.
The model file names no subsystems; reactions are grouped by the subsystem or pathway that their identifiers have in BiGG, VMH, KEGG or MetaCyc, so a group may be only a fragment of its pathway.

- NAD + Glycerate <-> NADH + H+ + Tartronate semialdehyde in the cytosol. (R)-Glycerate:NAD+ oxidoreductase (EC 1.1.1.60), encoded by 1423783_._5_._peg_._1913 or 1423783_._5_._peg_._1913.
- NADP + Glycerate <-> NADPH + H+ + Tartronate semialdehyde in the cytosol. (R)-Glycerate:NADP+ oxidoreductase (EC 1.1.1.60), encoded by 1423783_._5_._peg_._1913 or 1423783_._5_._peg_._1913.
- NAD + Glycine + Tetrahydrofolate <-> NADH + CO2 + NH3 + 5-10-Methylenetetrahydrofolate in the cytosol. glycine synthase (EC 1.4.4.2, 1.8.1.4, 2.1.2.10), encoded by 1423783_._5_._peg_._555.
- O2 + Glycolate -> H2O2 + Glyoxalate in the cytosol. Glycolate:oxygen 2-oxidoreductase (EC 1.1.3.15), encoded by 1423783_._5_._peg_._2197.
- H+ + Hydroxypyruvate <-> CO2 + Glycolaldehyde in the cytosol. hydroxypyruvate carboxy-lyase (glycolaldehyde-forming) (EC 4.1.1.40), encoded by 1423783_._5_._peg_._772.

Genes: 1423783_._5_._peg_._1913, 1423783_._5_._peg_._555, 1423783_._5_._peg_._2197, 1423783_._5_._peg_._772

Subsystem: Glyoxylate and dicarboxylate metabolism